# Cardiolipin Biosynthesis CL(a-13:0/18:2(9Z,11Z)/i-21:0/a-25:0)[rac] (SMP0353133)

Organism: Homo sapiens
Category: Metabolite Pathway / Metabolic

## Summary
Cardiolipin (CL) is an important component of the inner mitochondrial membrane where it constitutes about 20% of the total lipid composition. It is essential for the optimal function of numerous enzymes that are involved in mitochondrial energy metabolism (Wikipedia). Cardiolipin biosynthesis occurs mainly in the mitochondria, but there also exists an alternative synthesis route for CDP-diacylglycerol that takes place in the endoplasmic reticulum. This second route may supplement this pathway. All membrane-localized enzymes are coloured dark green in the image. First, dihydroxyacetone phosphate (or glycerone phosphate) from glycolysis is used by the cytosolic enzyme glycerol-3-phosphate dehydrogenase [NAD(+)] to synthesize sn-glycerol 3-phosphate. Second, the mitochondrial outer membrane enzyme glycerol-3-phosphate acyltransferase esterifies an acyl-group to the sn-1 position of sn-glycerol 3-phosphate to form 1-acyl-sn-glycerol 3-phosphate (lysophosphatidic acid or LPA). Third, the enzyme 1-acyl-sn-glycerol-3-phosphate acyltransferase converts LPA into phosphatidic acid (PA or 1,2-diacyl-sn-glycerol 3-phosphate) by esterifying an acyl-group to the sn-2 position of the glycerol backbone. PA is then transferred to the inner mitochondrial membrane to continue cardiolipin synthesis. Fourth, magnesium-dependent phosphatidate cytidylyltransferase catalyzes the conversion of PA into CDP-diacylglycerol. Fifth, CDP-diacylglycerol--glycerol-3-phosphate 3-phosphatidyltransferase synthesizes phosphatidylglycerophosphate (PGP). Sixth, phosphatidylglycerophosphatase and protein-tyrosine phosphatase dephosphorylates PGP to form phosphatidylglycerol (PG). Last, cardiolipin synthase catalyzes the synthesis of cardiolipin by transferring a phosphatidyl group from a second CDP-diacylglycerol to PG. It requires a divalent metal cation cofactor.

## Reactions among these elements
1. Dihydroxyacetone phosphate + NADH => Glycerol 3-phosphate + NAD; catalyst: Glycerol-3-phosphate dehydrogenase [NAD(+)], cytoplasmic (GPD1)
2. Anteisotridecanoyl-CoA + Glycerol 3-phosphate => Coenzyme A + LysoPA(a-13:0/0:0); catalyst: Glycerol-3-phosphate acyltransferase (GPAM)
3. LysoPA(a-13:0/0:0) + (9Z,11Z)-Octadecadienoyl-CoA => PA(a-13:0/18:2(9Z,11Z)) + Coenzyme A; catalyst: 1-Acyl-sn-glycerol-3-phosphate acyltransferase epsilon (AGPAT5)
4. Cytidine triphosphate + PA(a-13:0/18:2(9Z,11Z)) => Pyrophosphate + CDP-DG(a-13:0/18:2(9Z,11Z)); catalyst: Phosphatidate cytidylyltransferase 2 (CDS2)
5. CDP-DG(a-13:0/18:2(9Z,11Z)) + Glycerol 3-phosphate => PGP(a-13:0/18:2(9Z,11Z)) + Cytidine monophosphate; catalyst: CDP-diacylglycerol--glycerol-3-phosphate 3-phosphatidyltransferase, mitochondrial (PGS1)

## Proteins
Glycerol-3-phosphate dehydrogenase [NAD(+)], cytoplasmic (GPD1, P21695); 1-Acyl-sn-glycerol-3-phosphate acyltransferase epsilon (AGPAT5, Q9NUQ2); Phosphatidate cytidylyltransferase 2 (CDS2, O95674); CDP-diacylglycerol--glycerol-3-phosphate 3-phosphatidyltransferase, mitochondrial (PGS1, Q32NB8); Phosphatidylglycerophosphatase and protein-tyrosine phosphatase 1 (PTPMT1, Q8WUK0); Cardiolipin synthase (CRLS1, Q9UJA2); Glycerol-3-phosphate acyltransferase

## Genes in the diagram
GPAM

## Metabolites
(9Z,11Z)-Octadecadienoyl-CoA; Anteisotridecanoyl-CoA; CDP-DG(a-13:0/18:2(9Z,11Z)); CDP-DG(i-21:0/a-25:0); Coenzyme A; Cytidine monophosphate; Cytidine triphosphate; Dihydroxyacetone phosphate; Glycerol 3-phosphate; Hydrogen Ion; LysoPA(a-13:0/0:0); NAD; NADH; PA(a-13:0/18:2(9Z,11Z)); PG(16:0/16:0); PGP(a-13:0/18:2(9Z,11Z)); Phosphate; Pyrophosphate; Water

## References
PMID 16678169, PMID 21173190, PMID 22409430, PMID 18238778, PMID 24549054, PMID 7772607, PMID 14702039, PMID 17974005